UDP-N-acetyl-D-glucosamine biosynthesis I in Dorea longicatena DSM 13814
Subsystem of Generated by homology with MetaCyc database (JunGeng/Microbiota-D3), a genome-scale metabolic model of Dorea longicatena DSM 13814. It holds 5 reactions and 4 genes.

1. phosphohexose isomerase;phosphoglucose isomerase;glucose-6-phosphate isomerase;Glucose-6-phosphate isomerase;glucose 6-phosphate isomerase (PGLUCISOM-RXN), EC 5.3.1.9
   D-glucose-6-phosphate <=> beta-D-fructofuranose 6-phosphate  (system)
   Genes: NQ508_RS12605

2. glutamine:fructose-6-phosphate amidotransferase;D-glucosamine-6-phosphate synthase;glutaminemdashfructose-6-phosphate transaminase;glucosamine:fructose-6-phosphate aminotransferase;L-glutaminemdashD-fructose-6-phosphate aminotransferase;glucosamine-fructose-6-phosphate aminotransferase (L-GLN-FRUCT-6-P-AMINOTRANS-RXN), EC 2.6.1.16
   beta-D-fructofuranose 6-phosphate + L-glutamine <=> D-Glucosamine phosphate + L-glutamate  (system)
   Genes: glmS

3. phosphoglucosamine mutase (5.4.2.10-RXN), EC 5.4.2.10
   D-Glucosamine phosphate <=> alpha-D-glucosamine 1-phosphate  (system)
   Genes: glmM

4. glucosamine-1-phosphate N-acetyltransferase;glucosamine-1-phosphate acetyltransferase (2.3.1.157-RXN), EC 2.3.1.157
   acetyl-CoA + alpha-D-glucosamine 1-phosphate => CoA + N-acetyl-alpha-D-glucosamine 1-phosphate + H+  (system)
   Genes: NQ508_RS08310

5. UDP-N-acetylglucosamine pyrophosphorylase;N-acetylglucosamine-1-phosphate uridylyltransferase;N-acetylglucosamine-1-phosphate uridyltransferase;UDP-N-acetylglucosamine diphosphorylase (NAG1P-URIDYLTRANS-RXN), EC 2.7.7.23
   N-acetyl-alpha-D-glucosamine 1-phosphate + H+ + UTP => diphosphate + UDP-N-acetyl-alpha-D-glucosamine  (system)
   Genes: NQ508_RS08310

Genes: glmS, glmM, NQ508_RS08310, NQ508_RS12605